B_bin.33 (SizheQiu/OralMicroIX): Pyrimidine metabolism
Organism: an organism or community that the file does not name
4 reactions and 2 genes.
The model file names no subsystems; reactions are grouped by the subsystem or pathway that their identifiers have in BiGG, VMH, KEGG or MetaCyc, so a group may be only a fragment of its pathway.

- Cytosine + Alpha-D-Ribose 1-phosphate <=> Cytidine + Phosphate in the cytosol. Pyrimidine-nucleoside phosphorylase (cytosine) (EC 2.4.2.2), encoded by k141_169954_length_42291_cov_49_0000_2.
- ITP + Uridine => H+ + IDP + UMP in the cytosol. Uridine kinase (ITP:Uridine) (EC 2.7.1.48), encoded by k141_1180879_length_27988_cov_44_5709_15.
- CTP + Reduced FMN => DCTP + FMN C17H19N4O9P + H2O in the cytosol. RNTR3_2, no gene assigned.
- Reduced FMN + UTP => DUTP + FMN C17H19N4O9P + H2O in the cytosol. RNTR4_2, no gene assigned.